Phospholipid Biosynthesis CL(10:0/10:0/10:0/10:0) (SMP0647133)

Organism: Escherichia coli O157:H7 str. EC4115
Category: Metabolite Pathway / Metabolic

Summary
Phospholipids are membrane components in E. coli. The major phospholipids of E. coli are phosphatidylethanolamine, phosphatidylglycerol, and cardiolipin. All phospholipids contain sn-glycerol-3-phosphate esterified with fatty acids at the sn-1 and sn-2 positions. The reaction starts from a glycerone phosphate (dihydroxyacetone phosphate) produced in glycolysis. The glycerone phosphate is transformed into an sn-glycerol 3-phosphate (glycerol 3 phosphate) by NADPH-driven glycerol-3-phosphate dehydrogenase. sn-Glycerol 3-phosphate is transformed to a 1-acyl-sn-glycerol 3-phosphate (lysophosphatidic acid). This can be achieved by an sn-glycerol-3-phosphate acyltransferase that interacts either with a long-chain acyl-CoA or with an acyl-[acp]. The 1-acyl-sn-glycerol 3-phosphate is transformed into a 1,2-diacyl-sn-glycerol 3-phosphate (phosphatidic acid) through a 1-acylglycerol-3-phosphate O-acyltransferase. This compound is then converted into a CPD-diacylglycerol through a CTP phosphatidate cytididyltransferase. CPD-diacylglycerol can be transformed either into an L-1-phosphatidylserine or an L-1-phosphatidylglycerol-phosphate through a phosphatidylserine synthase or a phosphatidylglycerophosphate synthase, respectively. The L-1-phosphatidylserine transforms into L-1-phosphatidylethanolamine through a phosphatidylserine decarboxylase. On the other hand, L-1-phosphatidylglycerol-phosphate gets transformed into an L-1-phosphatidyl-glycerol through a phosphatidylglycerophosphatase. These 2 products combine to produce a cardiolipin and an ethanolamine. The L-1 phosphatidyl-glycerol can also interact with cardiolipin synthase resulting in a glycerol and a cardiolipin.

References
PMID 8041620, PMID 9278503, PMID 16738553, PMID 10074094, PMID 6251087, PMID 6997313, PMID 1557036, PMID 2995358, PMID 2002065, PMID 9205837, PMID 3042771, PMID 7610040, PMID 3003065, PMID 8195097, PMID 9097040, PMID 2846511, PMID 8940025